# 2-Oxocarboxylic acid metabolism - Trichinella spiralis
KEGG pathway tsp01210
Organism: Trichinella spiralis (Eukaryotes > Animals > other Ecdysozoa > Nematodes)
Genes are placed on KEGG's reference pathway by orthology. The organism may not use every step.
Class: Pathway map

[Citrate cycle, first carbon oxidation, oxaloacetate => 2-oxoglutarate (module M00010, complete in this genome)]
1) Oxaloacetate + Acetyl-CoA => Citrate. Citrate + CoA <=> Acetyl-CoA + H2O + Oxaloacetate (R00351, EC 2.3.3.1). Catalysed by citrate synthase: Tsp_04483.
2) Citrate => Isocitrate. Citrate <=> cis-Aconitate + H2O (R01325, EC 4.2.1.3). Catalysed by aconitate hydratase: Tsp_00252. Then: Isocitrate <=> cis-Aconitate + H2O (R01900, EC 4.2.1.3). Catalysed by aconitate hydratase: Tsp_00252. Alternatively: Citrate <=> Isocitrate (R01324, EC 4.2.1.3). Catalysed by aconitate hydratase: Tsp_00252.
3) Isocitrate => 2-Oxoglutarate. Isocitrate + NADP+ <=> Oxalosuccinate + NADPH + H+ (R01899, EC 1.1.1.42). Catalysed by isocitrate dehydrogenase: Tsp_06181. Then: Oxalosuccinate <=> 2-Oxoglutarate + CO2 (R00268, EC 1.1.1.42). Catalysed by isocitrate dehydrogenase: Tsp_06181. Alternatively: Isocitrate + NADP+ <=> 2-Oxoglutarate + CO2 + NADPH + H+ (R00267, EC 1.1.1.42). Catalysed by isocitrate dehydrogenase: Tsp_06181. Alternatively: Isocitrate + NAD+ <=> 2-Oxoglutarate + CO2 + NADH + H+ (R00709, EC 1.1.1.41). Catalysed by isocitrate dehydrogenase (NAD+): Tsp_05617, Tsp_10049.

[Further reactions]
3-Methyl-2-oxobutanoic acid <=> L-Valine. L-Valine + 2-Oxoglutarate <=> 3-Methyl-2-oxobutanoic acid + L-Glutamate (R01214, EC 2.6.1.42). Catalysed by branched-chain amino acid aminotransferase: Tsp_00422.
(S)-3-Methyl-2-oxopentanoic acid <=> L-Isoleucine. L-Isoleucine + 2-Oxoglutarate <=> (S)-3-Methyl-2-oxopentanoic acid + L-Glutamate (R02199, EC 2.6.1.42). Catalysed by branched-chain amino acid aminotransferase: Tsp_00422.
N-Acetylornithine => L-Ornithine. N-Acetylornithine + H2O <=> Acetate + L-Ornithine (R00669, EC 3.5.1.14). Catalysed by aminoacylase: Tsp_07914.
2-Oxoglutarate <=> L-Glutamate. L-Alanine + 2-Oxoglutarate <=> Pyruvate + L-Glutamate (R00258, EC 2.6.1.2). Catalysed by alanine transaminase: Tsp_11214.
Links 2-Oxoglutarate + L-Phenylalanine and L-Glutamate + Phenylpyruvate. L-Phenylalanine + 2-Oxoglutarate <=> Phenylpyruvate + L-Glutamate (R00694, EC 2.6.1.1). Catalysed by aspartate aminotransferase, mitochondrial: Tsp_04835.
Links 2-Oxoglutarate + L-Tyrosine and L-Glutamate + 3-(4-Hydroxyphenyl)pyruvate. L-Tyrosine + 2-Oxoglutarate <=> 3-(4-Hydroxyphenyl)pyruvate + L-Glutamate (R00734, EC 2.6.1.1). Catalysed by aspartate aminotransferase, mitochondrial: Tsp_04835.
2-Oxoglutarate => Succinyl-CoA. 2-Oxoglutarate + CoA + NAD+ <=> Succinyl-CoA + CO2 + NADH + H+ (R08549, EC 1.2.1.105). Catalysed by 2-oxoglutarate dehydrogenase E1 component: Tsp_07708; dihydrolipoyl dehydrogenase: Tsp_03154; 2-oxoglutarate dehydrogenase E2 component (dihydrolipoamide succinyltransferase): Tsp_06701.
2-Oxoadipate => Glutaryl-CoA. 2-Oxoadipate + CoA + NAD+ <=> Glutaryl-CoA + CO2 + NADH + H+ (R01933, EC 1.2.1.-). Catalysed by dihydrolipoyl dehydrogenase: Tsp_03154; 2-oxoglutarate dehydrogenase E2 component (dihydrolipoamide succinyltransferase): Tsp_06701.
Pyruvate => Acetyl-CoA. Pyruvate + CoA + NAD+ <=> Acetyl-CoA + CO2 + NADH + H+ (R00209, EC 1.2.1.104). Catalysed by pyruvate dehydrogenase E1 component subunit alpha: Tsp_08643, Tsp_08772; pyruvate dehydrogenase E1 component subunit beta: Tsp_03114; dihydrolipoyl dehydrogenase: Tsp_03154; pyruvate dehydrogenase E2 component (dihydrolipoyllysine-residue acetyltransferase): Tsp_08473.
3-Methyl-2-oxobutanoic acid => 2-Methylpropanoyl-CoA. 3-Methyl-2-oxobutanoic acid + CoA + NAD+ <=> 2-Methylpropanoyl-CoA + CO2 + NADH + H+ (R01210, EC 1.2.1.25). Catalysed by 2-oxoisovalerate dehydrogenase E1 component subunit beta: Tsp_11960; dihydrolipoyl dehydrogenase: Tsp_03154; 2-oxoisovalerate dehydrogenase E2 component (dihydrolipoyl transacylase): Tsp_10193.
2-Oxobutanoate <=> (S)-2-Aminobutanoate. (S)-2-Aminobutanoate + 2-Oxoglutarate <=> 2-Oxobutanoate + L-Glutamate (R10991, EC 2.6.1.42). Catalysed by branched-chain amino acid aminotransferase: Tsp_00422.
(S)-3-Methyl-2-oxopentanoic acid => (S)-2-Methylbutanoyl-CoA. (S)-3-Methyl-2-oxopentanoic acid + CoA + NAD+ <=> (S)-2-Methylbutanoyl-CoA + CO2 + NADH + H+ (R03171, EC 1.2.1.25). Catalysed by 2-oxoisovalerate dehydrogenase E1 component subunit beta: Tsp_11960; dihydrolipoyl dehydrogenase: Tsp_03154; 2-oxoisovalerate dehydrogenase E2 component (dihydrolipoyl transacylase): Tsp_10193.
Oxaloacetate <=> L-Aspartate. L-Aspartate + 2-Oxoglutarate <=> Oxaloacetate + L-Glutamate (R00355, EC 2.6.1.1). Catalysed by aspartate aminotransferase, mitochondrial: Tsp_04835.
4-Methyl-2-oxopentanoate <=> L-Leucine. L-Leucine + 2-Oxoglutarate <=> 4-Methyl-2-oxopentanoate + L-Glutamate (R01090, EC 2.6.1.42). Catalysed by branched-chain amino acid aminotransferase: Tsp_00422.
4-Methyl-2-oxopentanoate => 3-Methylbutanoyl-CoA. 4-Methyl-2-oxopentanoate + CoA + NAD+ <=> 3-Methylbutanoyl-CoA + CO2 + NADH + H+ (R01651, EC 1.2.1.25). Catalysed by 2-oxoisovalerate dehydrogenase E1 component subunit beta: Tsp_11960; dihydrolipoyl dehydrogenase: Tsp_03154; 2-oxoisovalerate dehydrogenase E2 component (dihydrolipoyl transacylase): Tsp_10193.
Links 2-Oxo-5-methylthiopentanoic acid and Homomethionine. 2-Oxo-5-methylthiopentanoic acid + L-Amino acid <=> Homomethionine + 2-Oxo acid (R08622, EC 2.6.1.-). Catalysed by branched-chain amino acid aminotransferase: Tsp_00422.
Links 2-Oxo-6-methylthiohexanoic acid and Dihomomethionine. 2-Oxo-6-methylthiohexanoic acid + L-Amino acid <=> Dihomomethionine + 2-Oxo acid (R08626, EC 2.6.1.-). Catalysed by branched-chain amino acid aminotransferase: Tsp_00422.

[Modules complete in this genome]
Citrate cycle, first carbon oxidation, oxaloacetate => 2-oxoglutarate (M00010)
Pyruvate oxidation, pyruvate => acetyl-CoA (M00307)
